Cardiolipin Biosynthesis CL(8:0/11:0/a-13:0/i-24:0) (SMP0228560)

Organism: Homo sapiens
Category: Metabolite Pathway / Metabolic

Summary:
Cardiolipin (CL) is an important component of the inner mitochondrial membrane where it constitutes about 20% of the total lipid composition. It is essential for the optimal function of numerous enzymes that are involved in mitochondrial energy metabolism (Wikipedia). Cardiolipin biosynthesis occurs mainly in the mitochondria, but there also exists an alternative synthesis route for CDP-diacylglycerol that takes place in the endoplasmic reticulum. This second route may supplement this pathway. All membrane-localized enzymes are coloured dark green in the image. First, dihydroxyacetone phosphate (or glycerone phosphate) from glycolysis is used by the cytosolic enzyme glycerol-3-phosphate dehydrogenase [NAD(+)] to synthesize sn-glycerol 3-phosphate. Second, the mitochondrial outer membrane enzyme glycerol-3-phosphate acyltransferase esterifies an acyl-group to the sn-1 position of sn-glycerol 3-phosphate to form 1-acyl-sn-glycerol 3-phosphate (lysophosphatidic acid or LPA). Third, the enzyme 1-acyl-sn-glycerol-3-phosphate acyltransferase converts LPA into phosphatidic acid (PA or 1,2-diacyl-sn-glycerol 3-phosphate) by esterifying an acyl-group to the sn-2 position of the glycerol backbone. PA is then transferred to the inner mitochondrial membrane to continue cardiolipin synthesis. Fourth, magnesium-dependent phosphatidate cytidylyltransferase catalyzes the conversion of PA into CDP-diacylglycerol. Fifth, CDP-diacylglycerol--glycerol-3-phosphate 3-phosphatidyltransferase synthesizes phosphatidylglycerophosphate (PGP). Sixth, phosphatidylglycerophosphatase and protein-tyrosine phosphatase dephosphorylates PGP to form phosphatidylglycerol (PG). Last, cardiolipin synthase catalyzes the synthesis of cardiolipin by transferring a phosphatidyl group from a second CDP-diacylglycerol to PG. It requires a divalent metal cation cofactor.

Reactions among these elements:
1. Dihydroxyacetone phosphate + NADH => Glycerol 3-phosphate + NAD; catalyst: Glycerol-3-phosphate dehydrogenase [NAD(+)], cytoplasmic (GPD1)
2. Octanoyl-CoA + Glycerol 3-phosphate => Coenzyme A + LysoPA(8:0/0:0); catalyst: Glycerol-3-phosphate acyltransferase (GPAM)

Proteins:
Glycerol-3-phosphate dehydrogenase [NAD(+)], cytoplasmic (GPD1, P21695); 1-Acyl-sn-glycerol-3-phosphate acyltransferase epsilon (AGPAT5, Q9NUQ2); Phosphatidate cytidylyltransferase 2 (CDS2, O95674); CDP-diacylglycerol--glycerol-3-phosphate 3-phosphatidyltransferase, mitochondrial (PGS1, Q32NB8); Phosphatidylglycerophosphatase and protein-tyrosine phosphatase 1 (PTPMT1, Q8WUK0); Cardiolipin synthase (CRLS1, Q9UJA2); Glycerol-3-phosphate acyltransferase

Genes in the diagram:
GPAM

Metabolites:
CDP-DG(a-13:0/i-24:0); Coenzyme A; Cytidine monophosphate; Cytidine triphosphate; Dihydroxyacetone phosphate; Glycerol 3-phosphate; Hydrogen Ion; LysoPA(8:0/0:0); NAD; NADH; Octanoyl-CoA; PG(16:0/16:0); Phosphate; Pyrophosphate; Undecanoyl-CoA; Water

References:
PMID 16678169, PMID 21173190, PMID 22409430, PMID 16460752, PMID 24549054, PMID 7772607, PMID 14702039, PMID 17974005